Sulfur cycle - Taeniopygia guttata (zebra finch)
KEGG pathway tgu01320
Organism: Taeniopygia guttata (zebra finch) (Eukaryotes > Animals > Birds > Passeriformes)
The steps and any description are KEGG's general ones. This genome's genes are matched to them by orthology.
Class: Pathway map

Reactions
* Sulfate => Adenylyl sulfate. ATP + Sulfate <=> Diphosphate + Adenylyl sulfate (R00529, EC 2.7.7.4). Catalysed by 3'-phosphoadenosine 5'-phosphosulfate synthase: PAPSS1 (100221614), PAPSS2 (100230837).
* Adenylyl sulfate => 3'-Phosphoadenylyl sulfate. ATP + Adenylyl sulfate <=> ADP + 3'-Phosphoadenylyl sulfate (R00509, EC 2.7.1.25). Catalysed by 3'-phosphoadenosine 5'-phosphosulfate synthase: PAPSS1, PAPSS2.
* Hydrogen sulfide => L-Cysteine. O-Acetyl-L-serine + Hydrogen sulfide <=> L-Cysteine + Acetate (R00897, EC 2.5.1.47). Catalysed by cysteine synthase: 116808955.
